Amino Acid Biosynthesis in an organism or community that the file does not name
Subsystem of 2015_07_30_model (marichards/methanococcus), a genome-scale metabolic model of an organism or community that the file does not name. It holds 13 reactions and 10 genes.

1. L-Aspartate:2-oxoglutarate aminotransferase (rxn00260_c0), EC 2.6.1.1
   L-Aspartate + 2-Oxoglutarate ⇌ Oxaloacetate + L-Glutamate  (cytosol)
   Genes: mmp1396 or mmp1216 or mmp1072 or mmp0391 or mmp1527

2. L-Tyrosine:2-oxoglutarate aminotransferase (rxn00527_c0), EC 2.6.1.1, 2.6.1.9, 2.6.1.5, 2.6.1.57
   2-Oxoglutarate + L-Tyrosine ⇌ L-Glutamate + p-hydroxyphenylpyruvate  (cytosol)
   Genes: (mmp0315 and mmp0316) or (mmp0713 and mmp0714)

3. L-Isoleucine:2-oxoglutarate aminotransferase (rxn01575_c0), EC 2.6.1.42
   2-Oxoglutarate + L-Isoleucine ⇌ L-Glutamate + 3MOP  (cytosol)
   Genes: mmp0132

4. L-Valine:2-oxoglutarate aminotransferase (rxn00903_c0), EC 2.6.1.42, 2.6.1.6
   2-Oxoglutarate + L-Valine ⇌ 3-Methyl-2-oxobutanoate + L-Glutamate  (cytosol)
   Genes: mmp0132

5. L-Phenylalanine:2-oxoglutarate aminotransferase (rxn00493_c0), EC 2.6.1.1, 2.6.1.9, 2.6.1.5, 2.6.1.57, 2.6.1.58
   2-Oxoglutarate + L-Phenylalanine ⇌ L-Glutamate + Phenylpyruvate  (cytosol)
   Genes: (mmp0315 and mmp0316) or (mmp0713 and mmp0714)

6. 4-Hydroxy-L-glutamate:2-oxoglutarate aminotransferase (rxn02339_c0), EC 2.6.1.23, 2.6.1.1
   2-Oxoglutarate + 4-Hydroxy-L-glutamate ⇌ L-Glutamate + 4-Hydroxy-2-oxoglutarate  (cytosol)
   Genes: mmp1396 or mmp1216 or mmp1072

7. L-Tryptophan:2-oxoglutarate aminotransferase (rxn00483_c0), EC 2.6.1.27
   2-Oxoglutarate + L-Tryptophan ⇌ L-Glutamate + Indole-3-pyruvate  (cytosol)
   Genes: (mmp0315 and mmp0316) or (mmp0713 and mmp0714)

8. indolepyruvate ferredoxin oxidoreductase (rxn10561_c0)
   CoA + Oxidizedferredoxin + Indole-3-pyruvate ⇌ H + CO2 + Reducedferredoxin + S-2-(indol-3-yl)acetyl-CoA  (cytosol)
   Genes: (mmp0315 and mmp0316) or (mmp0713 and mmp0714)

9. Hydroxyphenylpyruvate ferredoxin oxidoreductase (rxn10563_c0)
   CoA + Oxidizedferredoxin + p-hydroxyphenylpyruvate ⇌ H + CO2 + Reducedferredoxin + 4-Hydroxyphenylacetyl-CoA  (cytosol)
   Genes: (mmp0315 and mmp0316) or (mmp0713 and mmp0714)

10. Phenylpyruvate ferredoxin oxidoreductase (rxn10562_c0)
   CoA + Oxidizedferredoxin + Phenylpyruvate ⇌ H + CO2 + Reducedferredoxin + Phenylacetyl-CoA  (cytosol)
   Genes: (mmp0315 and mmp0316) or (mmp0713 and mmp0714)

11. Indoleacetate:CoA ligase (rxn10586_c0)
   H + CoA + ATP + Indoleacetate → PPi + AMP + S-2-(indol-3-yl)acetyl-CoA  (cytosol)
   Genes: (mmp0315 and mmp0316) or (mmp0713 and mmp0714)

12. 4-Hydroxyphenylacetate:CoA ligase (AMP-forming) (rxn01946_c0), EC 6.2.1.30, 6.2.1.-
   H + CoA + ATP + 4-Hydroxyphenylacetate → PPi + AMP + 4-Hydroxyphenylacetyl-CoA  (cytosol)
   Genes: (mmp0315 and mmp0316) or (mmp0713 and mmp0714)

13. Phenylacetate:CoA ligase (rxn01842_c0), EC 6.2.1.30
   CoA + ATP + PACT → PPi + AMP + Phenylacetyl-CoA  (cytosol)
   Genes: (mmp0315 and mmp0316) or (mmp0713 and mmp0714)

Genes: mmp1396, mmp1216, mmp1072, mmp0391, mmp1527, mmp0315, mmp0316, mmp0713, mmp0714, mmp0132